One subsystem of Path2Models BMID000000141520, a genome-scale metabolic model of Moraxella catarrhalis (strain RH4): 21 reactions and 25 genes.
The model assigns no subsystems; reactions are grouped by the KEGG pathway of their KEGG reaction, so a group may be only a fragment of its pathway. Arrows are two-way because the pipeline did not curate directions.

1. isocitrate hydro-lyase (cis-aconitate-forming), EC 4.2.1.3
   H2O + cis-aconitate(3-) <=> isocitrate(3-)  (intracellular)
   Genes: MCR_0394

2. isocitrate glyoxylate-lyase (succinate-forming), EC 4.1.3.1
   isocitrate(3-) <=> succinate(2-) + glyoxylate  (intracellular)
   Genes: MCR_1622

3. acetyl-CoA:glyoxylate C-acetyltransferase (thioester-hydrolysing, carboxymethyl-forming), EC 2.3.3.9, 4.1.3.2
   H2O + acetyl-CoA(4-) + glyoxylate <=> H(+) + CoA + (S)-malate  (intracellular)
   Genes: MCR_1621 or MetaCyc_GHBK_1666_MONOMER

4. (S)-malate:NAD+ oxidoreductase, EC 1.1.1.299, 1.1.1.37, 1.1.1.38
   H(+) + NADH(2-) + oxaloacetate <=> NAD(+) + (S)-malate  (intracellular)
   Genes: MCR_1446 or MetaCyc_GHBK_1482_MONOMER

5. D-Glycerate:NAD+ 2-oxidoreductase, EC 1.1.1.26, 1.1.1.29, 1.1.1.79, 1.1.1.81
   H(+) + NADH(2-) + 3-hydroxypyruvate <=> D-glycerate + NAD(+)  (intracellular)
   Genes: MCR_1529

6. D-Glycerate:NADP+ 2-oxidoreductase, EC 1.1.1.79, 1.1.1.81, 1.1.1.92
   H(+) + 3-hydroxypyruvate + NADPH <=> D-glycerate + NADP(+)  (intracellular)
   Genes: MCR_1529

7. glycolate:NADP+ oxidoreductase, EC 1.1.1.26, 1.1.1.79
   H(+) + NADPH + glyoxylate <=> glycolate + NADP(+)  (intracellular)
   Genes: MCR_1529

8. 2-Phosphoglycolate phosphohydrolase, EC 3.1.3.18
   H2O + 2-phosphonatoglycolate(3-) <=> glycolate + phosphate  (intracellular)
   Genes: MCR_0365 or MCR_1823 or MetaCyc_GHBK_379_MONOMER or MetaCyc_GHBK_1880_MONOMER

9. Glycolate:NAD+ oxidoreductase, EC 1.1.1.26, 1.1.1.29, 1.1.1.79
   H(+) + NADH(2-) + glyoxylate <=> glycolate + NAD(+)  (intracellular)
   Genes: MCR_1529

10. Glycolate:oxygen 2-oxidoreductase, EC 1.1.3.-, 1.1.3.15
   hydrogen peroxide + glyoxylate <=> glycolate + dioxygen  (intracellular)
   Genes: MCR_1529

11. glycolate:acceptor 2-oxidoreductase, EC 1.1.99.14
   AH2 + glyoxylate <=> glycolate + an oxidized electron acceptor  (intracellular)
   Genes: MCR_1529

12. hydrogen-peroxide:hydrogen-peroxide oxidoreductase, EC 1.11.1.21, 1.11.1.6
   2 H2O + dioxygen <=> 2 hydrogen peroxide  (intracellular)
   Genes: MCR_1464 or MetaCyc_GHBK_1505_MONOMER

13. glycine synthase, EC 1.4.4.2, 1.8.1.4, 2.1.2.10
   glycine + (6S)-5,6,7,8-tetrahydrofolate + NAD(+) <=> NADH(2-) + CO(2) + NH4(+) + (6R)-5,10-methylenetetrahydrofolate  (intracellular)
   Genes: MCR_1281 or MCR_1279 or MetaCyc_GHBK_1310_MONOMER

14. 5,10-Methylenetetrahydrofolate:glycine hydroxymethyltransferase, EC 2.1.2.1
   (6R)-5,10-methylenetetrahydrofolate + H2O + glycine <=> L-serine + (6S)-5,6,7,8-tetrahydrofolate  (intracellular)
   Genes: MCR_1625 or MCR_1279 or MetaCyc_GHBK_1670_MONOMER

15. L-Serine:glyoxylate aminotransferase, EC 2.6.1.45
   L-serine + glyoxylate <=> glycine + 3-hydroxypyruvate  (intracellular)
   Genes: MCR_1625

16. 10-Formyltetrahydrofolate amidohydrolase, EC 3.5.1.10
   H2O + 10-formyltetrahydrofolate(2-) <=> H(+) + formate + (6S)-5,6,7,8-tetrahydrofolate  (intracellular)

17. N-Formyl-L-glutamate amidohydrolase, EC 3.5.1.68
   formate + L-glutamate <=> N-formyl-L-glutamate(2-) + H2O  (intracellular)

18. L-Glutamate:ammonia ligase (ADP-forming), EC 6.3.1.2
   H(+) + L-glutamine zwitterion + ADP + phosphate <=> NH4(+) + ATP + L-glutamate  (intracellular)
   Genes: MCR_1090 or MetaCyc_GHBK_1114_MONOMER

19. citrate hydro-lyase (cis-aconitate-forming), EC 4.2.1.3, 4.2.1.4
   H2O + cis-aconitate(3-) <=> citrate  (intracellular)
   Genes: MCR_0394 or MetaCyc_GHBK_409_MONOMER

20. acetyl-CoA:oxaloacetate C-acetyltransferase (thioester-hydrolysing), EC 2.3.3.1, 2.3.3.3, 4.1.3.7
   H2O + acetyl-CoA(4-) + oxaloacetate <=> H(+) + CoA + citrate  (intracellular)
   Genes: MCR_0064 or MCR_0407 or MetaCyc_GHBK_66_MONOMER

21. Acetyl-CoA:acetyl-CoA C-acetyltransferase, EC 2.3.1.16, 2.3.1.9
   CoA + acetoacetyl-CoA(4-) <=> 2 acetyl-CoA(4-)  (intracellular)
   Genes: MCR_0459

Genes: MCR_0394, MetaCyc_GHBK_409_MONOMER, MCR_0064, MCR_0407, MetaCyc_GHBK_66_MONOMER, MCR_1446, MetaCyc_GHBK_1482_MONOMER, MCR_0459, MCR_1090, MetaCyc_GHBK_1114_MONOMER, MCR_1529, MCR_1625, MCR_1279, MetaCyc_GHBK_1670_MONOMER, MCR_1621, MetaCyc_GHBK_1666_MONOMER, MCR_1622, MCR_0365, MCR_1823, MetaCyc_GHBK_379_MONOMER, MetaCyc_GHBK_1880_MONOMER, MCR_1281, MetaCyc_GHBK_1310_MONOMER, MCR_1464, MetaCyc_GHBK_1505_MONOMER

Subsystem: Glyoxylate and dicarboxylate metabolism